Arginine and proline metabolism in Lactococcus garvieae Lg2
Subsystem of AGORA2 Lactococcus garvieae Lg2, a genome-scale metabolic model of Lactococcus garvieae Lg2, version 2.01. It holds 19 reactions and 19 genes.
Reactions are grouped by the subsystem they have in other AGORA2 strains.

- 4-Guanidinobutanoate + H2O <=> 4-Aminobutanoate + Urea in the cytoplasm. 4-Guanidinobutanoate amidinohydrolase, encoded by LCGL_RS16655.
- 5-Deoxyadenosine + H2O => 5-deoxyribose + Adenine in the cytoplasm. 5-deoxyadenosine nuclosidase, no gene assigned.
- L-arginine + H2O => L-citrulline + Ammonium in the cytoplasm. Arginine deiminase (EC 3.5.3.6), encoded by WP_014024134.1 or LCGL_RS10495 or WP_014024134.1 or LCGL_RS10495.
- ATP + CO2 + Ammonium <=> ADP + Carbamoyl phosphate + 2 H+ in the cytoplasm. Carbamate kinase (EC 2.7.2.2), encoded by LCGL_RS10510 or arcC.
- N(2)-acetyl-L-ornithine + Carbamoyl phosphate => N-Acetyl-L-citrulline + phosphate in the cytoplasm. N-acetylornithine carbamoyltransferase (EC 2.1.3.9), encoded by LCGL_RS13290 or WP_014024516.1.
- 2-Oxoglutarate + erythro-4-hydroxy-L-glutamate(1-) => 4-hydroxy-2-oxoglutarate(2-) + L-glutamate in the cytoplasm. L-Erythro-4-Hydroxyglutamate:2-Oxoglutarate Aminotransferase (EC 2.6.1.1), encoded by LCGL_RS10520 or LCGL_RS17385 or WP_014025212.1.
- 4-hydroxy-2-oxoglutarate(2-) <=> glyoxylate + Pyruvate in the cytoplasm. 2-dehydro-3-deoxy-phosphogluconate aldolase (EC 4.1.2.14), encoded by (LCGL_RS13140 and LCGL_RS13140) or LCGL_RS13140.
- ATP + L-glutamate => ADP + L-Glutamate 5-phosphate in the cytoplasm. glutamate 5-kinase (EC 2.7.2.11), encoded by 420890.5.1082.peg.
- L-Glutamate 5-phosphate + H+ + NADPH <=> L-Glutamate 5-semialdehyde + NADP+ + phosphate in the cytoplasm. Glutamate-5-semialdehyde dehydrogenase, reversible (EC 1.2.1.41), encoded by 420890.5.1081.peg.
- N(2)-acetyl-L-ornithine + L-glutamate <=> N-acetyl-L-glutamate(2-) + Ornithine in the cytoplasm. ornithine transacetylase (EC 2.3.1.35), encoded by 420890.5.859_17.peg.
- 2-Oxoglutarate + Ornithine => L-Glutamate 5-semialdehyde + L-glutamate in the cytoplasm. ornithine transaminase (EC 2.6.1.13), no gene assigned.
- 5-Methylthioadenosine + H2O => 5-Methylthio-D-ribose + Adenine in the cytoplasm. methylthioadenosine nucleosidase (EC 3.2.2.16), encoded by LCGL_RS18160 and LCGL_RS18160.
- NADP+ + L-proline <=> 1-Pyrroline-5-carboxylate + 2 H+ + NADPH in the cytoplasm. L-ProlineNADP+ 5-oxidoreductase (EC 1.5.1.2), encoded by LCGL_RS18180 or proC.
- NAD+ + L-proline => 1-Pyrroline-5-carboxylate + 2 H+ + NADH in the cytoplasm. L-ProlineNAD+ 5-Oxidoreductase (EC 1.5.1.2, 1.5.99.8), encoded by proC or LCGL_RS18180.
- Putrescine + Spermidine <=> trimethylenediaminium + Homospermidine in the cytoplasm. Spermidine:putrescine 4-aminobutyltransferase, encoded by WP_041825253.1.
- 2 Putrescine <=> Homospermidine + Ammonium in the cytoplasm. Putrescine:putrescine 4-aminobutyltransferase (ammonia-forming), encoded by WP_041825253.1.
- 2 H2O + 2 H+ + N2-Succinyl-L-arginine => CO2 + 2 Ammonium + N2-Succinyl-L-ornithine in the cytoplasm. Succinylarginine dihydrolase (EC 2.6.1.69), encoded by WP_014024134.1 or LCGL_RS10495.
- Acetyl-CoA + Spermidine => N(1)-acetylspermidinium(2+) + CoA + H+ in the cytoplasm. Spermidine acetyltransferase (EC 2.3.1.57), encoded by LCGL_RS16650.
- Acetyl-CoA + Spermidine => CoA + H+ + N(8)-acetylspermidinium(2+) in the cytoplasm. Spermidine acetyltransferase (N8) (EC 2.3.1.57, 2.6.1.29), encoded by LCGL_RS16650.

Genes: LCGL_RS16655, LCGL_RS13290, WP_014024516.1, WP_014024134.1, LCGL_RS10495, LCGL_RS10510, arcC, LCGL_RS13140, LCGL_RS10520, LCGL_RS17385, WP_014025212.1, 420890.5.1081.peg, 420890.5.1082.peg, LCGL_RS18160, 420890.5.859_17.peg, LCGL_RS18180, proC, WP_041825253.1, LCGL_RS16650